Glycolysis / Gluconeogenesis in Carnobacterium maltaromaticum
Subsystem of Carnobacterium_maltaromaticum_A41_bc85_testmultiplegenomes (TheMEMOLab/SalmonMicrobialGenomeAtlas_SMGA), a genome-scale metabolic model of Carnobacterium maltaromaticum. It holds 15 reactions and 62 genes.
The model file names no subsystems; reactions are grouped by the subsystem or pathway that their identifiers have in BiGG, VMH, KEGG or MetaCyc, so a group may be only a fragment of its pathway.

1. 2 phospho D glycerate hydro lyase phosphoenolpyruvate forming, EC 4.2.1.11
   D-Glycerate 2-phosphate <=> H2O + Phosphoenolpyruvate  (cytosol)
   Genes: Carnobacterium_maltaromaticum_A41_bc85__testmultiplegenomes.RAST.CDS.2971 or Carnobacterium_maltaromaticum_A41_bc85__testmultiplegenomes.RAST.CDS.2970

2. ATP pyruvate 2 O phosphotransferase, EC 2.7.1.40
   ADP + H+ + Phosphoenolpyruvate => ATP + Pyruvate  (cytosol)
   Genes: Carnobacterium_maltaromaticum_A41_bc85__testmultiplegenomes.RAST.CDS.1797 or Carnobacterium_maltaromaticum_A41_bc85__testmultiplegenomes.RAST.CDS.1798

3. pyruvate thiamin diphosphate acetaldehydetransferase decarboxylating, EC 1.2.4.1, 2.2.1.6, 4.1.1.1
   H+ + Thiamine diphosphate + Pyruvate => Hydroxy ethyl Thiamin diphosphate + CO2  (cytosol)
   Genes: (Carnobacterium_maltaromaticum_A41_bc85__testmultiplegenomes.RAST.CDS.1434 or Carnobacterium_maltaromaticum_A41_bc85__testmultiplegenomes.RAST.CDS.1435) or ((Carnobacterium_maltaromaticum_A41_bc85__testmultiplegenomes.RAST.CDS.4241 or Carnobacterium_maltaromaticum_A41_bc85__testmultiplegenomes.RAST.CDS.4240 or Carnobacterium_maltaromaticum_A41_bc85__testmultiplegenomes.RAST.CDS.4242) and Carnobacterium_maltaromaticum_A41_bc85__testmultiplegenomes.RAST.CDS.4239) or (Carnobacterium_maltaromaticum_A41_bc85__testmultiplegenomes.RAST.CDS.608 or Carnobacterium_maltaromaticum_A41_bc85__testmultiplegenomes.RAST.CDS.609) or (Carnobacterium_maltaromaticum_A41_bc85__testmultiplegenomes.RAST.CDS.1618 and Carnobacterium_maltaromaticum_A41_bc85__testmultiplegenomes.RAST.CDS.1617)

4. R00755, EC 4.1.1.1
   Hydroxy ethyl Thiamin diphosphate => Thiamine diphosphate + Acetaldehyde  (cytosol)
   Genes: Carnobacterium_maltaromaticum_A41_bc85__testmultiplegenomes.RAST.CDS.608 or Carnobacterium_maltaromaticum_A41_bc85__testmultiplegenomes.RAST.CDS.609

5. ethanol NAD plus oxidoreductase, EC 1.1.1.1, 1.1.1.71
   NAD+ + Ethanol <=> H+ + NADH + Acetaldehyde  (cytosol)
   Genes: Carnobacterium_maltaromaticum_A41_bc85__testmultiplegenomes.RAST.CDS.534 or Carnobacterium_maltaromaticum_A41_bc85__testmultiplegenomes.RAST.CDS.641 or Carnobacterium_maltaromaticum_A41_bc85__testmultiplegenomes.RAST.CDS.169 or Carnobacterium_maltaromaticum_A41_bc85__testmultiplegenomes.RAST.CDS.2441 or Carnobacterium_maltaromaticum_A41_bc85__testmultiplegenomes.RAST.CDS.1774

6. R03270, EC 1.2.4.1
   Hydroxy ethyl Thiamin diphosphate + Lipoamide => Thiamine diphosphate + S-Acetyldihydrolipoamide  (cytosol)
   Genes: Carnobacterium_maltaromaticum_A41_bc85__testmultiplegenomes.RAST.CDS.1617 and Carnobacterium_maltaromaticum_A41_bc85__testmultiplegenomes.RAST.CDS.1618

7. acetyl CoA enzyme N6 dihydrolipoyllysine S acetyltransferase, EC 2.3.1.12
   CoA + S-Acetyldihydrolipoamide => Acetyl-CoA + Dihydrolipoamide  (cytosol)
   Genes: Carnobacterium_maltaromaticum_A41_bc85__testmultiplegenomes.RAST.CDS.1621 or Carnobacterium_maltaromaticum_A41_bc85__testmultiplegenomes.RAST.CDS.1620 or Carnobacterium_maltaromaticum_A41_bc85__testmultiplegenomes.RAST.CDS.1619

8. S Lactate NAD plus oxidoreductase, EC 1.1.1.27
   NAD+ + L-Lactate <=> H+ + Pyruvate + NADH  (cytosol)
   Genes: Carnobacterium_maltaromaticum_A41_bc85__testmultiplegenomes.RAST.CDS.574 or Carnobacterium_maltaromaticum_A41_bc85__testmultiplegenomes.RAST.CDS.1623 or Carnobacterium_maltaromaticum_A41_bc85__testmultiplegenomes.RAST.CDS.575 or Carnobacterium_maltaromaticum_A41_bc85__testmultiplegenomes.RAST.CDS.1624 or Carnobacterium_maltaromaticum_A41_bc85__testmultiplegenomes.RAST.CDS.941 or Carnobacterium_maltaromaticum_A41_bc85__testmultiplegenomes.RAST.CDS.756 or Carnobacterium_maltaromaticum_A41_bc85__testmultiplegenomes.RAST.CDS.942

9. D glyceraldehyde 3 phosphate aldose ketose isomerase, EC 5.3.1.1
   Glyceraldehyde 3-phosphate <=> Dihydroxyacetone phosphate  (cytosol)
   Genes: Carnobacterium_maltaromaticum_A41_bc85__testmultiplegenomes.RAST.CDS.2973

10. D glyceraldehyde 3 phosphate NAD plus oxidoreductase phosphorylating, EC 1.2.1.12, 1.2.1.59
   Phosphate + NAD+ + Glyceraldehyde 3-phosphate <=> H+ + NADH + 3-Phospho-D-glyceroyl phosphate  (cytosol)
   Genes: Carnobacterium_maltaromaticum_A41_bc85__testmultiplegenomes.RAST.CDS.2977 or Carnobacterium_maltaromaticum_A41_bc85__testmultiplegenomes.RAST.CDS.2978

11. ATP 3 phospho D glycerate 1 phosphotransferase, EC 2.7.2.3
   ATP + 3-Phospho-D-glycerate <=> ADP + 3-Phospho-D-glyceroyl phosphate  (cytosol)
   Genes: Carnobacterium_maltaromaticum_A41_bc85__testmultiplegenomes.RAST.CDS.2974 or Carnobacterium_maltaromaticum_A41_bc85__testmultiplegenomes.RAST.CDS.2976 or Carnobacterium_maltaromaticum_A41_bc85__testmultiplegenomes.RAST.CDS.2975

12. 2 Phospho D glycerate 2 3 phosphomutase, EC 5.4.2.1, 5.4.2.11, 5.4.2.12
   D-Glycerate 2-phosphate <=> 3-Phospho-D-glycerate  (cytosol)
   Genes: Carnobacterium_maltaromaticum_A41_bc85__testmultiplegenomes.RAST.CDS.3363 or Carnobacterium_maltaromaticum_A41_bc85__testmultiplegenomes.RAST.CDS.2972

13. Arbutin 6 phosphate glucohydrolase, EC 3.2.1.86
   H2O + Arbutin 6-phosphate => Beta D glucose 6 phosphate + Hydroquinone  (cytosol)
   Genes: Carnobacterium_maltaromaticum_A41_bc85__testmultiplegenomes.RAST.CDS.229 or Carnobacterium_maltaromaticum_A41_bc85__testmultiplegenomes.RAST.CDS.3595 or Carnobacterium_maltaromaticum_A41_bc85__testmultiplegenomes.RAST.CDS.1185 or Carnobacterium_maltaromaticum_A41_bc85__testmultiplegenomes.RAST.CDS.2632 or Carnobacterium_maltaromaticum_A41_bc85__testmultiplegenomes.RAST.CDS.3815 or Carnobacterium_maltaromaticum_A41_bc85__testmultiplegenomes.RAST.CDS.3462 or Carnobacterium_maltaromaticum_A41_bc85__testmultiplegenomes.RAST.CDS.1121 or Carnobacterium_maltaromaticum_A41_bc85__testmultiplegenomes.RAST.CDS.2794 or Carnobacterium_maltaromaticum_A41_bc85__testmultiplegenomes.RAST.CDS.3334 or Carnobacterium_maltaromaticum_A41_bc85__testmultiplegenomes.RAST.CDS.3335 or Carnobacterium_maltaromaticum_A41_bc85__testmultiplegenomes.RAST.CDS.4104 or Carnobacterium_maltaromaticum_A41_bc85__testmultiplegenomes.RAST.CDS.3816 or Carnobacterium_maltaromaticum_A41_bc85__testmultiplegenomes.RAST.CDS.755 or Carnobacterium_maltaromaticum_A41_bc85__testmultiplegenomes.RAST.CDS.883 or Carnobacterium_maltaromaticum_A41_bc85__testmultiplegenomes.RAST.CDS.282 or Carnobacterium_maltaromaticum_A41_bc85__testmultiplegenomes.RAST.CDS.149 or Carnobacterium_maltaromaticum_A41_bc85__testmultiplegenomes.RAST.CDS.3463 or Carnobacterium_maltaromaticum_A41_bc85__testmultiplegenomes.RAST.CDS.3594 or Carnobacterium_maltaromaticum_A41_bc85__testmultiplegenomes.RAST.CDS.283 or Carnobacterium_maltaromaticum_A41_bc85__testmultiplegenomes.RAST.CDS.677 or Carnobacterium_maltaromaticum_A41_bc85__testmultiplegenomes.RAST.CDS.163 or Carnobacterium_maltaromaticum_A41_bc85__testmultiplegenomes.RAST.CDS.1065 or Carnobacterium_maltaromaticum_A41_bc85__testmultiplegenomes.RAST.CDS.3439

14. beta D Glucose 6 phosphate ketol isomerase, EC 5.3.1.9
   Beta D glucose 6 phosphate <=> D-Fructose 6-phosphate  (cytosol)
   Genes: Carnobacterium_maltaromaticum_A41_bc85__testmultiplegenomes.RAST.CDS.1241 or Carnobacterium_maltaromaticum_A41_bc85__testmultiplegenomes.RAST.CDS.1240

15. Salicin 6 phosphate glucohydrolase, EC 3.2.1.86
   H2O + salc6p => Beta D glucose 6 phosphate + 2 Hydroxymethyl phenol  (cytosol)
   Genes: Carnobacterium_maltaromaticum_A41_bc85__testmultiplegenomes.RAST.CDS.755 or Carnobacterium_maltaromaticum_A41_bc85__testmultiplegenomes.RAST.CDS.883 or Carnobacterium_maltaromaticum_A41_bc85__testmultiplegenomes.RAST.CDS.282 or Carnobacterium_maltaromaticum_A41_bc85__testmultiplegenomes.RAST.CDS.149 or Carnobacterium_maltaromaticum_A41_bc85__testmultiplegenomes.RAST.CDS.3463 or Carnobacterium_maltaromaticum_A41_bc85__testmultiplegenomes.RAST.CDS.3594 or Carnobacterium_maltaromaticum_A41_bc85__testmultiplegenomes.RAST.CDS.283 or Carnobacterium_maltaromaticum_A41_bc85__testmultiplegenomes.RAST.CDS.677 or Carnobacterium_maltaromaticum_A41_bc85__testmultiplegenomes.RAST.CDS.163 or Carnobacterium_maltaromaticum_A41_bc85__testmultiplegenomes.RAST.CDS.1065 or Carnobacterium_maltaromaticum_A41_bc85__testmultiplegenomes.RAST.CDS.3439 or Carnobacterium_maltaromaticum_A41_bc85__testmultiplegenomes.RAST.CDS.229 or Carnobacterium_maltaromaticum_A41_bc85__testmultiplegenomes.RAST.CDS.3595 or Carnobacterium_maltaromaticum_A41_bc85__testmultiplegenomes.RAST.CDS.1185 or Carnobacterium_maltaromaticum_A41_bc85__testmultiplegenomes.RAST.CDS.2632 or Carnobacterium_maltaromaticum_A41_bc85__testmultiplegenomes.RAST.CDS.3815 or Carnobacterium_maltaromaticum_A41_bc85__testmultiplegenomes.RAST.CDS.3462 or Carnobacterium_maltaromaticum_A41_bc85__testmultiplegenomes.RAST.CDS.2794 or Carnobacterium_maltaromaticum_A41_bc85__testmultiplegenomes.RAST.CDS.1121 or Carnobacterium_maltaromaticum_A41_bc85__testmultiplegenomes.RAST.CDS.3334 or Carnobacterium_maltaromaticum_A41_bc85__testmultiplegenomes.RAST.CDS.3335 or Carnobacterium_maltaromaticum_A41_bc85__testmultiplegenomes.RAST.CDS.4104 or Carnobacterium_maltaromaticum_A41_bc85__testmultiplegenomes.RAST.CDS.3816

Genes: Carnobacterium_maltaromaticum_A41_bc85__testmultiplegenomes.RAST.CDS.1434, Carnobacterium_maltaromaticum_A41_bc85__testmultiplegenomes.RAST.CDS.1435, Carnobacterium_maltaromaticum_A41_bc85__testmultiplegenomes.RAST.CDS.4241, Carnobacterium_maltaromaticum_A41_bc85__testmultiplegenomes.RAST.CDS.4240, Carnobacterium_maltaromaticum_A41_bc85__testmultiplegenomes.RAST.CDS.4242, Carnobacterium_maltaromaticum_A41_bc85__testmultiplegenomes.RAST.CDS.4239, Carnobacterium_maltaromaticum_A41_bc85__testmultiplegenomes.RAST.CDS.608, Carnobacterium_maltaromaticum_A41_bc85__testmultiplegenomes.RAST.CDS.609, Carnobacterium_maltaromaticum_A41_bc85__testmultiplegenomes.RAST.CDS.1618, Carnobacterium_maltaromaticum_A41_bc85__testmultiplegenomes.RAST.CDS.1617, Carnobacterium_maltaromaticum_A41_bc85__testmultiplegenomes.RAST.CDS.1797, Carnobacterium_maltaromaticum_A41_bc85__testmultiplegenomes.RAST.CDS.1798, Carnobacterium_maltaromaticum_A41_bc85__testmultiplegenomes.RAST.CDS.2971, Carnobacterium_maltaromaticum_A41_bc85__testmultiplegenomes.RAST.CDS.2970, Carnobacterium_maltaromaticum_A41_bc85__testmultiplegenomes.RAST.CDS.574, Carnobacterium_maltaromaticum_A41_bc85__testmultiplegenomes.RAST.CDS.1623, Carnobacterium_maltaromaticum_A41_bc85__testmultiplegenomes.RAST.CDS.575, Carnobacterium_maltaromaticum_A41_bc85__testmultiplegenomes.RAST.CDS.1624, Carnobacterium_maltaromaticum_A41_bc85__testmultiplegenomes.RAST.CDS.941, Carnobacterium_maltaromaticum_A41_bc85__testmultiplegenomes.RAST.CDS.756, Carnobacterium_maltaromaticum_A41_bc85__testmultiplegenomes.RAST.CDS.942, Carnobacterium_maltaromaticum_A41_bc85__testmultiplegenomes.RAST.CDS.534, Carnobacterium_maltaromaticum_A41_bc85__testmultiplegenomes.RAST.CDS.641, Carnobacterium_maltaromaticum_A41_bc85__testmultiplegenomes.RAST.CDS.169, Carnobacterium_maltaromaticum_A41_bc85__testmultiplegenomes.RAST.CDS.2441, Carnobacterium_maltaromaticum_A41_bc85__testmultiplegenomes.RAST.CDS.1774, Carnobacterium_maltaromaticum_A41_bc85__testmultiplegenomes.RAST.CDS.2973, Carnobacterium_maltaromaticum_A41_bc85__testmultiplegenomes.RAST.CDS.2977, Carnobacterium_maltaromaticum_A41_bc85__testmultiplegenomes.RAST.CDS.2978, Carnobacterium_maltaromaticum_A41_bc85__testmultiplegenomes.RAST.CDS.2974, Carnobacterium_maltaromaticum_A41_bc85__testmultiplegenomes.RAST.CDS.2976, Carnobacterium_maltaromaticum_A41_bc85__testmultiplegenomes.RAST.CDS.2975, Carnobacterium_maltaromaticum_A41_bc85__testmultiplegenomes.RAST.CDS.3363, Carnobacterium_maltaromaticum_A41_bc85__testmultiplegenomes.RAST.CDS.2972, Carnobacterium_maltaromaticum_A41_bc85__testmultiplegenomes.RAST.CDS.1621, Carnobacterium_maltaromaticum_A41_bc85__testmultiplegenomes.RAST.CDS.1620, Carnobacterium_maltaromaticum_A41_bc85__testmultiplegenomes.RAST.CDS.1619, Carnobacterium_maltaromaticum_A41_bc85__testmultiplegenomes.RAST.CDS.1241, Carnobacterium_maltaromaticum_A41_bc85__testmultiplegenomes.RAST.CDS.1240, Carnobacterium_maltaromaticum_A41_bc85__testmultiplegenomes.RAST.CDS.229, Carnobacterium_maltaromaticum_A41_bc85__testmultiplegenomes.RAST.CDS.3595, Carnobacterium_maltaromaticum_A41_bc85__testmultiplegenomes.RAST.CDS.1185, Carnobacterium_maltaromaticum_A41_bc85__testmultiplegenomes.RAST.CDS.2632, Carnobacterium_maltaromaticum_A41_bc85__testmultiplegenomes.RAST.CDS.3815, Carnobacterium_maltaromaticum_A41_bc85__testmultiplegenomes.RAST.CDS.3462, Carnobacterium_maltaromaticum_A41_bc85__testmultiplegenomes.RAST.CDS.1121, Carnobacterium_maltaromaticum_A41_bc85__testmultiplegenomes.RAST.CDS.2794, Carnobacterium_maltaromaticum_A41_bc85__testmultiplegenomes.RAST.CDS.3334, Carnobacterium_maltaromaticum_A41_bc85__testmultiplegenomes.RAST.CDS.3335, Carnobacterium_maltaromaticum_A41_bc85__testmultiplegenomes.RAST.CDS.4104, Carnobacterium_maltaromaticum_A41_bc85__testmultiplegenomes.RAST.CDS.3816, Carnobacterium_maltaromaticum_A41_bc85__testmultiplegenomes.RAST.CDS.755, Carnobacterium_maltaromaticum_A41_bc85__testmultiplegenomes.RAST.CDS.883, Carnobacterium_maltaromaticum_A41_bc85__testmultiplegenomes.RAST.CDS.282, Carnobacterium_maltaromaticum_A41_bc85__testmultiplegenomes.RAST.CDS.149, Carnobacterium_maltaromaticum_A41_bc85__testmultiplegenomes.RAST.CDS.3463, Carnobacterium_maltaromaticum_A41_bc85__testmultiplegenomes.RAST.CDS.3594, Carnobacterium_maltaromaticum_A41_bc85__testmultiplegenomes.RAST.CDS.283, Carnobacterium_maltaromaticum_A41_bc85__testmultiplegenomes.RAST.CDS.677, Carnobacterium_maltaromaticum_A41_bc85__testmultiplegenomes.RAST.CDS.163, Carnobacterium_maltaromaticum_A41_bc85__testmultiplegenomes.RAST.CDS.1065, Carnobacterium_maltaromaticum_A41_bc85__testmultiplegenomes.RAST.CDS.3439